H_sapiens_RECON1 (ankueken/SCC): Reactions with no subsystem (part 6 of 12)
Organism: an organism or community that the file does not name
4878 reactions and 337 genes.

2253. EX 4hdebrisoquine e_k2
   Enzyme_GPR_1051_complex -> Enzyme_GPR_1051
   Genes: Empty_grRule_315

2254. Enzyme_GPR_1051_Import_Export
   Enzyme_GPR_1051 ->
   Genes: unknown gene

2255. Enzyme GPR 1052 Import Export
   -> Enzyme_GPR_1052
   Genes: unknown gene

2256. 4 hydroxyphenylacetate exchange_k1
   4-Hydroxyphenylacetate [extracellular space] + Enzyme_GPR_1052 -> Enzyme_GPR_1052_complex
   Genes: Empty_grRule_316

2257. 4 hydroxyphenylacetate exchange_k1
   Enzyme_GPR_1052_complex -> 4-Hydroxyphenylacetate [extracellular space] + Enzyme_GPR_1052
   Genes: Empty_grRule_316

2258. 4 hydroxyphenylacetate exchange_k2
   Enzyme_GPR_1052 -> Enzyme_GPR_1052_complex
   Genes: Empty_grRule_316

2259. 4 hydroxyphenylacetate exchange_k2
   Enzyme_GPR_1052_complex -> Enzyme_GPR_1052
   Genes: Empty_grRule_316

2260. Enzyme_GPR_1052_Import_Export
   Enzyme_GPR_1052 ->
   Genes: unknown gene

2261. Enzyme GPR 1053 Import Export
   -> Enzyme_GPR_1053
   Genes: unknown gene

2262. EX 4mtolbutamide e_k1
   4mtolbutamide c [extracellular space] + Enzyme_GPR_1053 -> Enzyme_GPR_1053_complex
   Genes: Empty_grRule_317

2263. EX 4mtolbutamide e_k1
   Enzyme_GPR_1053_complex -> 4mtolbutamide c [extracellular space] + Enzyme_GPR_1053
   Genes: Empty_grRule_317

2264. EX 4mtolbutamide e_k2
   Enzyme_GPR_1053 -> Enzyme_GPR_1053_complex
   Genes: Empty_grRule_317

2265. EX 4mtolbutamide e_k2
   Enzyme_GPR_1053_complex -> Enzyme_GPR_1053
   Genes: Empty_grRule_317

2266. Enzyme_GPR_1053_Import_Export
   Enzyme_GPR_1053 ->
   Genes: unknown gene

2267. Enzyme GPR 1054 Import Export
   -> Enzyme_GPR_1054
   Genes: unknown gene

2268. EX 4nph e_k1
   4nph c [extracellular space] + Enzyme_GPR_1054 -> Enzyme_GPR_1054_complex
   Genes: Empty_grRule_318

2269. EX 4nph e_k1
   Enzyme_GPR_1054_complex -> 4nph c [extracellular space] + Enzyme_GPR_1054
   Genes: Empty_grRule_318

2270. EX 4nph e_k2
   Enzyme_GPR_1054 -> Enzyme_GPR_1054_complex
   Genes: Empty_grRule_318

2271. EX 4nph e_k2
   Enzyme_GPR_1054_complex -> Enzyme_GPR_1054
   Genes: Empty_grRule_318

2272. Enzyme_GPR_1054_Import_Export
   Enzyme_GPR_1054 ->
   Genes: unknown gene

2273. Enzyme GPR 1055 Import Export
   -> Enzyme_GPR_1055
   Genes: unknown gene

2274. EX 4nphsf e_k1
   4nphsf c [extracellular space] + Enzyme_GPR_1055 -> Enzyme_GPR_1055_complex
   Genes: Empty_grRule_319

2275. EX 4nphsf e_k1
   Enzyme_GPR_1055_complex -> 4nphsf c [extracellular space] + Enzyme_GPR_1055
   Genes: Empty_grRule_319

2276. EX 4nphsf e_k2
   Enzyme_GPR_1055 -> Enzyme_GPR_1055_complex
   Genes: Empty_grRule_319

2277. EX 4nphsf e_k2
   Enzyme_GPR_1055_complex -> Enzyme_GPR_1055
   Genes: Empty_grRule_319

2278. Enzyme_GPR_1055_Import_Export
   Enzyme_GPR_1055 ->
   Genes: unknown gene

2279. Enzyme GPR 1056 Import Export
   -> Enzyme_GPR_1056
   Genes: unknown gene

2280. Enzyme_GPR_1056_Import_Export
   Enzyme_GPR_1056 ->
   Genes: unknown gene

2281. Enzyme GPR 1057 Import Export
   -> Enzyme_GPR_1057
   Genes: unknown gene

2282. EX 4pyrdx e_k1
   4pyrdx c [extracellular space] + Enzyme_GPR_1057 -> Enzyme_GPR_1057_complex
   Genes: Empty_grRule_320

2283. EX 4pyrdx e_k1
   Enzyme_GPR_1057_complex -> 4pyrdx c [extracellular space] + Enzyme_GPR_1057
   Genes: Empty_grRule_320

2284. EX 4pyrdx e_k2
   Enzyme_GPR_1057 -> Enzyme_GPR_1057_complex
   Genes: Empty_grRule_320

2285. EX 4pyrdx e_k2
   Enzyme_GPR_1057_complex -> Enzyme_GPR_1057
   Genes: Empty_grRule_320

2286. Enzyme_GPR_1057_Import_Export
   Enzyme_GPR_1057 ->
   Genes: unknown gene

2287. Enzyme GPR 1058 Import Export
   -> Enzyme_GPR_1058
   Genes: unknown gene

2288. EX 5adtststerone e_k1
   5adtststerone c [extracellular space] + Enzyme_GPR_1058 -> Enzyme_GPR_1058_complex
   Genes: Empty_grRule_321

2289. EX 5adtststerone e_k1
   Enzyme_GPR_1058_complex -> 5adtststerone c [extracellular space] + Enzyme_GPR_1058
   Genes: Empty_grRule_321

2290. EX 5adtststerone e_k2
   Enzyme_GPR_1058 -> Enzyme_GPR_1058_complex
   Genes: Empty_grRule_321

2291. EX 5adtststerone e_k2
   Enzyme_GPR_1058_complex -> Enzyme_GPR_1058
   Genes: Empty_grRule_321

2292. Enzyme_GPR_1058_Import_Export
   Enzyme_GPR_1058 ->
   Genes: unknown gene

2293. Enzyme GPR 1059 Import Export
   -> Enzyme_GPR_1059
   Genes: unknown gene

2294. EX 5adtststeroneglc e_k1
   5adtststeroneglc c [extracellular space] + Enzyme_GPR_1059 -> Enzyme_GPR_1059_complex
   Genes: Empty_grRule_322

2295. EX 5adtststeroneglc e_k1
   Enzyme_GPR_1059_complex -> 5adtststeroneglc c [extracellular space] + Enzyme_GPR_1059
   Genes: Empty_grRule_322

2296. EX 5adtststeroneglc e_k2
   Enzyme_GPR_1059 -> Enzyme_GPR_1059_complex
   Genes: Empty_grRule_322

2297. EX 5adtststeroneglc e_k2
   Enzyme_GPR_1059_complex -> Enzyme_GPR_1059
   Genes: Empty_grRule_322

2298. Enzyme_GPR_1059_Import_Export
   Enzyme_GPR_1059 ->
   Genes: unknown gene

2299. Enzyme GPR 1060 Import Export
   -> Enzyme_GPR_1060
   Genes: unknown gene

2300. EX 5adtststerones e_k1
   5adtststerones c [extracellular space] + Enzyme_GPR_1060 -> Enzyme_GPR_1060_complex
   Genes: Empty_grRule_323

2301. EX 5adtststerones e_k1
   Enzyme_GPR_1060_complex -> 5adtststerones c [extracellular space] + Enzyme_GPR_1060
   Genes: Empty_grRule_323

2302. EX 5adtststerones e_k2
   Enzyme_GPR_1060 -> Enzyme_GPR_1060_complex
   Genes: Empty_grRule_323

2303. EX 5adtststerones e_k2
   Enzyme_GPR_1060_complex -> Enzyme_GPR_1060
   Genes: Empty_grRule_323

2304. Enzyme_GPR_1060_Import_Export
   Enzyme_GPR_1060 ->
   Genes: unknown gene

2305. Enzyme GPR 1061 Import Export
   -> Enzyme_GPR_1061
   Genes: unknown gene

2306. EX 5dhf e_k1
   5dhf c [extracellular space] + Enzyme_GPR_1061 -> Enzyme_GPR_1061_complex
   Genes: Empty_grRule_324

2307. EX 5dhf e_k1
   Enzyme_GPR_1061_complex -> 5dhf c [extracellular space] + Enzyme_GPR_1061
   Genes: Empty_grRule_324

2308. EX 5dhf e_k2
   Enzyme_GPR_1061 -> Enzyme_GPR_1061_complex
   Genes: Empty_grRule_324

2309. EX 5dhf e_k2
   Enzyme_GPR_1061_complex -> Enzyme_GPR_1061
   Genes: Empty_grRule_324

2310. Enzyme_GPR_1061_Import_Export
   Enzyme_GPR_1061 ->
   Genes: unknown gene

2311. Enzyme GPR 1062 Import Export
   -> Enzyme_GPR_1062
   Genes: unknown gene

2312. EX 5fthf e_k1
   5-Formyltetrahydrofolate [extracellular space] + Enzyme_GPR_1062 -> Enzyme_GPR_1062_complex
   Genes: Empty_grRule_325

2313. EX 5fthf e_k1
   Enzyme_GPR_1062_complex -> 5-Formyltetrahydrofolate [extracellular space] + Enzyme_GPR_1062
   Genes: Empty_grRule_325

2314. EX 5fthf e_k2
   Enzyme_GPR_1062 -> Enzyme_GPR_1062_complex
   Genes: Empty_grRule_325

2315. EX 5fthf e_k2
   Enzyme_GPR_1062_complex -> Enzyme_GPR_1062
   Genes: Empty_grRule_325

2316. Enzyme_GPR_1062_Import_Export
   Enzyme_GPR_1062 ->
   Genes: unknown gene

2317. Enzyme GPR 1063 Import Export
   -> Enzyme_GPR_1063
   Genes: unknown gene

2318. EX 5homeprazole e_k1
   5homeprazole c [extracellular space] + Enzyme_GPR_1063 -> Enzyme_GPR_1063_complex
   Genes: Empty_grRule_326

2319. EX 5homeprazole e_k1
   Enzyme_GPR_1063_complex -> 5homeprazole c [extracellular space] + Enzyme_GPR_1063
   Genes: Empty_grRule_326

2320. EX 5homeprazole e_k2
   Enzyme_GPR_1063 -> Enzyme_GPR_1063_complex
   Genes: Empty_grRule_326

2321. EX 5homeprazole e_k2
   Enzyme_GPR_1063_complex -> Enzyme_GPR_1063
   Genes: Empty_grRule_326

2322. Enzyme_GPR_1063_Import_Export
   Enzyme_GPR_1063 ->
   Genes: unknown gene

2323. Enzyme GPR 1064 Import Export
   -> Enzyme_GPR_1064
   Genes: unknown gene

2324. EX 5htrp e_k1
   5htrp c [extracellular space] + Enzyme_GPR_1064 -> Enzyme_GPR_1064_complex
   Genes: Empty_grRule_327

2325. EX 5htrp e_k1
   Enzyme_GPR_1064_complex -> 5htrp c [extracellular space] + Enzyme_GPR_1064
   Genes: Empty_grRule_327

2326. EX 5htrp e_k2
   Enzyme_GPR_1064 -> Enzyme_GPR_1064_complex
   Genes: Empty_grRule_327

2327. EX 5htrp e_k2
   Enzyme_GPR_1064_complex -> Enzyme_GPR_1064
   Genes: Empty_grRule_327

2328. Enzyme_GPR_1064_Import_Export
   Enzyme_GPR_1064 ->
   Genes: unknown gene

2329. Enzyme GPR 1065 Import Export
   -> Enzyme_GPR_1065
   Genes: unknown gene

2330. EX 5mthf e_k1
   5-Methyltetrahydrofolate [extracellular space] + Enzyme_GPR_1065 -> Enzyme_GPR_1065_complex
   Genes: Empty_grRule_328

2331. EX 5mthf e_k1
   Enzyme_GPR_1065_complex -> 5-Methyltetrahydrofolate [extracellular space] + Enzyme_GPR_1065
   Genes: Empty_grRule_328

2332. EX 5mthf e_k2
   Enzyme_GPR_1065 -> Enzyme_GPR_1065_complex
   Genes: Empty_grRule_328

2333. EX 5mthf e_k2
   Enzyme_GPR_1065_complex -> Enzyme_GPR_1065
   Genes: Empty_grRule_328

2334. Enzyme_GPR_1065_Import_Export
   Enzyme_GPR_1065 ->
   Genes: unknown gene

2335. Enzyme GPR 1066 Import Export
   -> Enzyme_GPR_1066
   Genes: unknown gene

2336. EX 5thf e_k1
   5thf c [extracellular space] + Enzyme_GPR_1066 -> Enzyme_GPR_1066_complex
   Genes: Empty_grRule_329

2337. EX 5thf e_k1
   Enzyme_GPR_1066_complex -> 5thf c [extracellular space] + Enzyme_GPR_1066
   Genes: Empty_grRule_329

2338. EX 5thf e_k2
   Enzyme_GPR_1066 -> Enzyme_GPR_1066_complex
   Genes: Empty_grRule_329

2339. EX 5thf e_k2
   Enzyme_GPR_1066_complex -> Enzyme_GPR_1066
   Genes: Empty_grRule_329

2340. Enzyme_GPR_1066_Import_Export
   Enzyme_GPR_1066 ->
   Genes: unknown gene

2341. Enzyme GPR 1067 Import Export
   -> Enzyme_GPR_1067
   Genes: unknown gene

2342. Enzyme_GPR_1067_Import_Export
   Enzyme_GPR_1067 ->
   Genes: unknown gene

2343. Enzyme GPR 1068 Import Export
   -> Enzyme_GPR_1068
   Genes: unknown gene

2344. EX 6dhf e_k1
   6dhf c [extracellular space] + Enzyme_GPR_1068 -> Enzyme_GPR_1068_complex
   Genes: Empty_grRule_330

2345. EX 6dhf e_k1
   Enzyme_GPR_1068_complex -> 6dhf c [extracellular space] + Enzyme_GPR_1068
   Genes: Empty_grRule_330

2346. EX 6dhf e_k2
   Enzyme_GPR_1068 -> Enzyme_GPR_1068_complex
   Genes: Empty_grRule_330

2347. EX 6dhf e_k2
   Enzyme_GPR_1068_complex -> Enzyme_GPR_1068
   Genes: Empty_grRule_330

2348. Enzyme_GPR_1068_Import_Export
   Enzyme_GPR_1068 ->
   Genes: unknown gene

2349. Enzyme GPR 1069 Import Export
   -> Enzyme_GPR_1069
   Genes: unknown gene

2350. EX 6thf e_k1
   6thf c [extracellular space] + Enzyme_GPR_1069 -> Enzyme_GPR_1069_complex
   Genes: Empty_grRule_331

2351. EX 6thf e_k1
   Enzyme_GPR_1069_complex -> 6thf c [extracellular space] + Enzyme_GPR_1069
   Genes: Empty_grRule_331

2352. EX 6thf e_k2
   Enzyme_GPR_1069 -> Enzyme_GPR_1069_complex
   Genes: Empty_grRule_331

2353. EX 6thf e_k2
   Enzyme_GPR_1069_complex -> Enzyme_GPR_1069
   Genes: Empty_grRule_331

2354. Enzyme_GPR_1069_Import_Export
   Enzyme_GPR_1069 ->
   Genes: unknown gene

2355. Enzyme GPR 1070 Import Export
   -> Enzyme_GPR_1070
   Genes: unknown gene

2356. EX 7dhf e_k1
   7dhf c [extracellular space] + Enzyme_GPR_1070 -> Enzyme_GPR_1070_complex
   Genes: Empty_grRule_332

2357. EX 7dhf e_k1
   Enzyme_GPR_1070_complex -> 7dhf c [extracellular space] + Enzyme_GPR_1070
   Genes: Empty_grRule_332

2358. EX 7dhf e_k2
   Enzyme_GPR_1070 -> Enzyme_GPR_1070_complex
   Genes: Empty_grRule_332

2359. EX 7dhf e_k2
   Enzyme_GPR_1070_complex -> Enzyme_GPR_1070
   Genes: Empty_grRule_332

2360. Enzyme_GPR_1070_Import_Export
   Enzyme_GPR_1070 ->
   Genes: unknown gene

2361. Enzyme GPR 1071 Import Export
   -> Enzyme_GPR_1071
   Genes: unknown gene

2362. EX 7thf e_k1
   7thf c [extracellular space] + Enzyme_GPR_1071 -> Enzyme_GPR_1071_complex
   Genes: Empty_grRule_333

2363. EX 7thf e_k1
   Enzyme_GPR_1071_complex -> 7thf c [extracellular space] + Enzyme_GPR_1071
   Genes: Empty_grRule_333

2364. EX 7thf e_k2
   Enzyme_GPR_1071 -> Enzyme_GPR_1071_complex
   Genes: Empty_grRule_333

2365. EX 7thf e_k2
   Enzyme_GPR_1071_complex -> Enzyme_GPR_1071
   Genes: Empty_grRule_333

2366. Enzyme_GPR_1071_Import_Export
   Enzyme_GPR_1071 ->
   Genes: unknown gene

2367. Enzyme GPR 1072 Import Export
   -> Enzyme_GPR_1072
   Genes: unknown gene

2368. EX 9  cis  retfa e_k1
   9 cis retfa c [extracellular space] + Enzyme_GPR_1072 -> Enzyme_GPR_1072_complex
   Genes: Empty_grRule_334

2369. EX 9  cis  retfa e_k1
   Enzyme_GPR_1072_complex -> 9 cis retfa c [extracellular space] + Enzyme_GPR_1072
   Genes: Empty_grRule_334

2370. EX 9  cis  retfa e_k2
   Enzyme_GPR_1072 -> Enzyme_GPR_1072_complex
   Genes: Empty_grRule_334

2371. EX 9  cis  retfa e_k2
   Enzyme_GPR_1072_complex -> Enzyme_GPR_1072
   Genes: Empty_grRule_334

2372. Enzyme_GPR_1072_Import_Export
   Enzyme_GPR_1072 ->
   Genes: unknown gene

2373. Enzyme GPR 1073 Import Export
   -> Enzyme_GPR_1073
   Genes: unknown gene

2374. Enzyme_GPR_1073_Import_Export
   Enzyme_GPR_1073 ->
   Genes: unknown gene

2375. Enzyme GPR 1074 Import Export
   -> Enzyme_GPR_1074
   Genes: unknown gene

2376. EX Lcystin e_k1
   L Cystine C6H12N2O4S2 [extracellular space] + Enzyme_GPR_1074 -> Enzyme_GPR_1074_complex
   Genes: Empty_grRule_336

2377. EX Lcystin e_k1
   Enzyme_GPR_1074_complex -> L Cystine C6H12N2O4S2 [extracellular space] + Enzyme_GPR_1074
   Genes: Empty_grRule_336

2378. EX Lcystin e_k2
   Enzyme_GPR_1074 -> Enzyme_GPR_1074_complex
   Genes: Empty_grRule_336

2379. EX Lcystin e_k2
   Enzyme_GPR_1074_complex -> Enzyme_GPR_1074
   Genes: Empty_grRule_336

2380. Enzyme_GPR_1074_Import_Export
   Enzyme_GPR_1074 ->
   Genes: unknown gene

2381. Enzyme GPR 1075 Import Export
   -> Enzyme_GPR_1075
   Genes: unknown gene

2382. EX Rtotal2 e_k1
   Rtotal2 c [extracellular space] + Enzyme_GPR_1075 -> Enzyme_GPR_1075_complex
   Genes: Empty_grRule_337

2383. EX Rtotal2 e_k1
   Enzyme_GPR_1075_complex -> Rtotal2 c [extracellular space] + Enzyme_GPR_1075
   Genes: Empty_grRule_337

2384. EX Rtotal2 e_k2
   Enzyme_GPR_1075 -> Enzyme_GPR_1075_complex
   Genes: Empty_grRule_337

2385. EX Rtotal2 e_k2
   Enzyme_GPR_1075_complex -> Enzyme_GPR_1075
   Genes: Empty_grRule_337

2386. Enzyme_GPR_1075_Import_Export
   Enzyme_GPR_1075 ->
   Genes: unknown gene

2387. Enzyme GPR 1076 Import Export
   -> Enzyme_GPR_1076
   Genes: unknown gene

2388. EX Rtotal3 e_k1
   Rtotal3 c [extracellular space] + Enzyme_GPR_1076 -> Enzyme_GPR_1076_complex
   Genes: Empty_grRule_338

2389. EX Rtotal3 e_k1
   Enzyme_GPR_1076_complex -> Rtotal3 c [extracellular space] + Enzyme_GPR_1076
   Genes: Empty_grRule_338

2390. EX Rtotal3 e_k2
   Enzyme_GPR_1076 -> Enzyme_GPR_1076_complex
   Genes: Empty_grRule_338

2391. EX Rtotal3 e_k2
   Enzyme_GPR_1076_complex -> Enzyme_GPR_1076
   Genes: Empty_grRule_338

2392. Enzyme_GPR_1076_Import_Export
   Enzyme_GPR_1076 ->
   Genes: unknown gene

2393. Enzyme GPR 1077 Import Export
   -> Enzyme_GPR_1077
   Genes: unknown gene

2394. EX Rtotal e_k1
   Rtotal c [extracellular space] + Enzyme_GPR_1077 -> Enzyme_GPR_1077_complex
   Genes: Empty_grRule_339

2395. EX Rtotal e_k1
   Enzyme_GPR_1077_complex -> Rtotal c [extracellular space] + Enzyme_GPR_1077
   Genes: Empty_grRule_339

2396. EX Rtotal e_k2
   Enzyme_GPR_1077 -> Enzyme_GPR_1077_complex
   Genes: Empty_grRule_339

2397. EX Rtotal e_k2
   Enzyme_GPR_1077_complex -> Enzyme_GPR_1077
   Genes: Empty_grRule_339

2398. Enzyme_GPR_1077_Import_Export
   Enzyme_GPR_1077 ->
   Genes: unknown gene

2399. Enzyme GPR 1078 Import Export
   -> Enzyme_GPR_1078
   Genes: unknown gene

2400. Enzyme_GPR_1078_Import_Export
   Enzyme_GPR_1078 ->
   Genes: unknown gene

2401. Enzyme GPR 1079 Import Export
   -> Enzyme_GPR_1079
   Genes: unknown gene

2402. EX Tyr  ggn e_k1
   Tyr ggn c [extracellular space] + Enzyme_GPR_1079 -> Enzyme_GPR_1079_complex
   Genes: Empty_grRule_340

2403. EX Tyr  ggn e_k1
   Enzyme_GPR_1079_complex -> Tyr ggn c [extracellular space] + Enzyme_GPR_1079
   Genes: Empty_grRule_340

2404. EX Tyr  ggn e_k2
   Enzyme_GPR_1079 -> Enzyme_GPR_1079_complex
   Genes: Empty_grRule_340

2405. EX Tyr  ggn e_k2
   Enzyme_GPR_1079_complex -> Enzyme_GPR_1079
   Genes: Empty_grRule_340

2406. Enzyme_GPR_1079_Import_Export
   Enzyme_GPR_1079 ->
   Genes: unknown gene

2407. Enzyme GPR 1080 Import Export
   -> Enzyme_GPR_1080
   Genes: unknown gene

2408. L Arabinitol exchange_k1
   L Arabinitol C5H12O5 [extracellular space] + Enzyme_GPR_1080 -> Enzyme_GPR_1080_complex
   Genes: Empty_grRule_341

2409. L Arabinitol exchange_k1
   Enzyme_GPR_1080_complex -> L Arabinitol C5H12O5 [extracellular space] + Enzyme_GPR_1080
   Genes: Empty_grRule_341

2410. L Arabinitol exchange_k2
   Enzyme_GPR_1080 -> Enzyme_GPR_1080_complex
   Genes: Empty_grRule_341

2411. L Arabinitol exchange_k2
   Enzyme_GPR_1080_complex -> Enzyme_GPR_1080
   Genes: Empty_grRule_341

2412. Enzyme_GPR_1080_Import_Export
   Enzyme_GPR_1080 ->
   Genes: unknown gene

2413. Enzyme GPR 1081 Import Export
   -> Enzyme_GPR_1081
   Genes: unknown gene

2414. Acetate exchange_k1
   Acetate [extracellular space] + Enzyme_GPR_1081 -> Enzyme_GPR_1081_complex
   Genes: Empty_grRule_342

2415. Acetate exchange_k1
   Enzyme_GPR_1081_complex -> Acetate [extracellular space] + Enzyme_GPR_1081
   Genes: Empty_grRule_342

2416. Acetate exchange_k2
   Enzyme_GPR_1081 -> Enzyme_GPR_1081_complex
   Genes: Empty_grRule_342

2417. Acetate exchange_k2
   Enzyme_GPR_1081_complex -> Enzyme_GPR_1081
   Genes: Empty_grRule_342

2418. Enzyme_GPR_1081_Import_Export
   Enzyme_GPR_1081 ->
   Genes: unknown gene

2419. Enzyme GPR 1082 Import Export
   -> Enzyme_GPR_1082
   Genes: unknown gene

2420. Acetoacetate exchange_k1
   Acetoacetate [extracellular space] + Enzyme_GPR_1082 -> Enzyme_GPR_1082_complex
   Genes: Empty_grRule_343

2421. Acetoacetate exchange_k1
   Enzyme_GPR_1082_complex -> Acetoacetate [extracellular space] + Enzyme_GPR_1082
   Genes: Empty_grRule_343

2422. Acetoacetate exchange_k2
   Enzyme_GPR_1082 -> Enzyme_GPR_1082_complex
   Genes: Empty_grRule_343

2423. Acetoacetate exchange_k2
   Enzyme_GPR_1082_complex -> Enzyme_GPR_1082
   Genes: Empty_grRule_343

2424. Enzyme_GPR_1082_Import_Export
   Enzyme_GPR_1082 ->
   Genes: unknown gene

2425. Enzyme GPR 1083 Import Export
   -> Enzyme_GPR_1083
   Genes: unknown gene

2426. Acetaldehyde exchange_k1
   Acetaldehyde [extracellular space] + Enzyme_GPR_1083 -> Enzyme_GPR_1083_complex
   Genes: Empty_grRule_344

2427. Acetaldehyde exchange_k1
   Enzyme_GPR_1083_complex -> Acetaldehyde [extracellular space] + Enzyme_GPR_1083
   Genes: Empty_grRule_344

2428. Acetaldehyde exchange_k2
   Enzyme_GPR_1083 -> Enzyme_GPR_1083_complex
   Genes: Empty_grRule_344

2429. Acetaldehyde exchange_k2
   Enzyme_GPR_1083_complex -> Enzyme_GPR_1083
   Genes: Empty_grRule_344

2430. Enzyme_GPR_1083_Import_Export
   Enzyme_GPR_1083 ->
   Genes: unknown gene

2431. Enzyme GPR 1084 Import Export
   -> Enzyme_GPR_1084
   Genes: unknown gene

2432. EX acetone e_k1
   Acetone [extracellular space] + Enzyme_GPR_1084 -> Enzyme_GPR_1084_complex
   Genes: Empty_grRule_345

2433. EX acetone e_k1
   Enzyme_GPR_1084_complex -> Acetone [extracellular space] + Enzyme_GPR_1084
   Genes: Empty_grRule_345

2434. EX acetone e_k2
   Enzyme_GPR_1084 -> Enzyme_GPR_1084_complex
   Genes: Empty_grRule_345

2435. EX acetone e_k2
   Enzyme_GPR_1084_complex -> Enzyme_GPR_1084
   Genes: Empty_grRule_345

2436. Enzyme_GPR_1084_Import_Export
   Enzyme_GPR_1084 ->
   Genes: unknown gene

2437. Enzyme GPR 1085 Import Export
   -> Enzyme_GPR_1085
   Genes: unknown gene

2438. N-Acetyl-D-glucosamine exchange_k1
   N-Acetyl-D-glucosamine [extracellular space] + Enzyme_GPR_1085 -> Enzyme_GPR_1085_complex
   Genes: Empty_grRule_346

2439. N-Acetyl-D-glucosamine exchange_k1
   Enzyme_GPR_1085_complex -> N-Acetyl-D-glucosamine [extracellular space] + Enzyme_GPR_1085
   Genes: Empty_grRule_346

2440. N-Acetyl-D-glucosamine exchange_k2
   Enzyme_GPR_1085 -> Enzyme_GPR_1085_complex
   Genes: Empty_grRule_346

2441. N-Acetyl-D-glucosamine exchange_k2
   Enzyme_GPR_1085_complex -> Enzyme_GPR_1085
   Genes: Empty_grRule_346

2442. Enzyme_GPR_1085_Import_Export
   Enzyme_GPR_1085 ->
   Genes: unknown gene

2443. Enzyme GPR 1086 Import Export
   -> Enzyme_GPR_1086
   Genes: unknown gene

2444. EX ach e_k1
   Ach c [extracellular space] + Enzyme_GPR_1086 -> Enzyme_GPR_1086_complex
   Genes: Empty_grRule_347

2445. EX ach e_k1
   Enzyme_GPR_1086_complex -> Ach c [extracellular space] + Enzyme_GPR_1086
   Genes: Empty_grRule_347

2446. EX ach e_k2
   Enzyme_GPR_1086 -> Enzyme_GPR_1086_complex
   Genes: Empty_grRule_347

2447. EX ach e_k2
   Enzyme_GPR_1086_complex -> Enzyme_GPR_1086
   Genes: Empty_grRule_347

2448. Enzyme_GPR_1086_Import_Export
   Enzyme_GPR_1086 ->
   Genes: unknown gene

2449. Enzyme GPR 1087 Import Export
   -> Enzyme_GPR_1087
   Genes: unknown gene

2450. Adenine exchange_k1
   Adenine [extracellular space] + Enzyme_GPR_1087 -> Enzyme_GPR_1087_complex
   Genes: Empty_grRule_348

2451. Adenine exchange_k1
   Enzyme_GPR_1087_complex -> Adenine [extracellular space] + Enzyme_GPR_1087
   Genes: Empty_grRule_348

2452. Adenine exchange_k2
   Enzyme_GPR_1087 -> Enzyme_GPR_1087_complex
   Genes: Empty_grRule_348

2453. Adenine exchange_k2
   Enzyme_GPR_1087_complex -> Enzyme_GPR_1087
   Genes: Empty_grRule_348

2454. Enzyme_GPR_1087_Import_Export
   Enzyme_GPR_1087 ->
   Genes: unknown gene

2455. Enzyme GPR 1088 Import Export
   -> Enzyme_GPR_1088
   Genes: unknown gene

2456. Adenosine exchange_k1
   Adenosine [extracellular space] + Enzyme_GPR_1088 -> Enzyme_GPR_1088_complex
   Genes: Empty_grRule_349

2457. Adenosine exchange_k1
   Enzyme_GPR_1088_complex -> Adenosine [extracellular space] + Enzyme_GPR_1088
   Genes: Empty_grRule_349

2458. Adenosine exchange_k2
   Enzyme_GPR_1088 -> Enzyme_GPR_1088_complex
   Genes: Empty_grRule_349

2459. Adenosine exchange_k2
   Enzyme_GPR_1088_complex -> Enzyme_GPR_1088
   Genes: Empty_grRule_349

2460. Enzyme_GPR_1088_Import_Export
   Enzyme_GPR_1088 ->
   Genes: unknown gene

2461. Enzyme GPR 1089 Import Export
   -> Enzyme_GPR_1089
   Genes: unknown gene

2462. Enzyme_GPR_1089_Import_Export
   Enzyme_GPR_1089 ->
   Genes: unknown gene

2463. Enzyme GPR 1090 Import Export
   -> Enzyme_GPR_1090
   Genes: unknown gene

2464. Enzyme_GPR_1090_Import_Export
   Enzyme_GPR_1090 ->
   Genes: unknown gene

2465. Enzyme GPR 1091 Import Export
   -> Enzyme_GPR_1091
   Genes: unknown gene

2466. EX adprbp e_k1
   Adprbp c [extracellular space] + Enzyme_GPR_1091 -> Enzyme_GPR_1091_complex
   Genes: Empty_grRule_351

2467. EX adprbp e_k1
   Enzyme_GPR_1091_complex -> Adprbp c [extracellular space] + Enzyme_GPR_1091
   Genes: Empty_grRule_351

2468. EX adprbp e_k2
   Enzyme_GPR_1091 -> Enzyme_GPR_1091_complex
   Genes: Empty_grRule_351

2469. EX adprbp e_k2
   Enzyme_GPR_1091_complex -> Enzyme_GPR_1091
   Genes: Empty_grRule_351

2470. Enzyme_GPR_1091_Import_Export
   Enzyme_GPR_1091 ->
   Genes: unknown gene

2471. Enzyme GPR 1092 Import Export
   -> Enzyme_GPR_1092
   Genes: unknown gene

2472. EX adprib e_k1
   ADPribose [extracellular space] + Enzyme_GPR_1092 -> Enzyme_GPR_1092_complex
   Genes: Empty_grRule_352

2473. EX adprib e_k1
   Enzyme_GPR_1092_complex -> ADPribose [extracellular space] + Enzyme_GPR_1092
   Genes: Empty_grRule_352

2474. EX adprib e_k2
   Enzyme_GPR_1092 -> Enzyme_GPR_1092_complex
   Genes: Empty_grRule_352

2475. EX adprib e_k2
   Enzyme_GPR_1092_complex -> Enzyme_GPR_1092
   Genes: Empty_grRule_352

2476. Enzyme_GPR_1092_Import_Export
   Enzyme_GPR_1092 ->
   Genes: unknown gene

2477. Enzyme GPR 1093 Import Export
   -> Enzyme_GPR_1093
   Genes: unknown gene

2478. EX adrn e_k1
   Adrn c [extracellular space] + Enzyme_GPR_1093 -> Enzyme_GPR_1093_complex
   Genes: Empty_grRule_353

2479. EX adrn e_k1
   Enzyme_GPR_1093_complex -> Adrn c [extracellular space] + Enzyme_GPR_1093
   Genes: Empty_grRule_353

2480. EX adrn e_k2
   Enzyme_GPR_1093 -> Enzyme_GPR_1093_complex
   Genes: Empty_grRule_353

2481. EX adrn e_k2
   Enzyme_GPR_1093_complex -> Enzyme_GPR_1093
   Genes: Empty_grRule_353

2482. Enzyme_GPR_1093_Import_Export
   Enzyme_GPR_1093 ->
   Genes: unknown gene

2483. Enzyme GPR 1094 Import Export
   -> Enzyme_GPR_1094
   Genes: unknown gene

2484. EX adrnl e_k1
   Adrnl c [extracellular space] + Enzyme_GPR_1094 -> Enzyme_GPR_1094_complex
   Genes: Empty_grRule_354

2485. EX adrnl e_k1
   Enzyme_GPR_1094_complex -> Adrnl c [extracellular space] + Enzyme_GPR_1094
   Genes: Empty_grRule_354

2486. EX adrnl e_k2
   Enzyme_GPR_1094 -> Enzyme_GPR_1094_complex
   Genes: Empty_grRule_354

2487. EX adrnl e_k2
   Enzyme_GPR_1094_complex -> Enzyme_GPR_1094
   Genes: Empty_grRule_354

2488. Enzyme_GPR_1094_Import_Export
   Enzyme_GPR_1094 ->
   Genes: unknown gene

2489. Enzyme GPR 1095 Import Export
   -> Enzyme_GPR_1095
   Genes: unknown gene

2490. EX aflatoxin e_k1
   Aflatoxin c [extracellular space] + Enzyme_GPR_1095 -> Enzyme_GPR_1095_complex
   Genes: Empty_grRule_355

2491. EX aflatoxin e_k1
   Enzyme_GPR_1095_complex -> Aflatoxin c [extracellular space] + Enzyme_GPR_1095
   Genes: Empty_grRule_355

2492. EX aflatoxin e_k2
   Enzyme_GPR_1095 -> Enzyme_GPR_1095_complex
   Genes: Empty_grRule_355

2493. EX aflatoxin e_k2
   Enzyme_GPR_1095_complex -> Enzyme_GPR_1095
   Genes: Empty_grRule_355

2494. Enzyme_GPR_1095_Import_Export
   Enzyme_GPR_1095 ->
   Genes: unknown gene

2495. Enzyme GPR 1096 Import Export
   -> Enzyme_GPR_1096
   Genes: unknown gene

2496. EX ak2lgchol hs e_k1
   Ak2lgchol hs c [extracellular space] + Enzyme_GPR_1096 -> Enzyme_GPR_1096_complex
   Genes: Empty_grRule_356

2497. EX ak2lgchol hs e_k1
   Enzyme_GPR_1096_complex -> Ak2lgchol hs c [extracellular space] + Enzyme_GPR_1096
   Genes: Empty_grRule_356

2498. EX ak2lgchol hs e_k2
   Enzyme_GPR_1096 -> Enzyme_GPR_1096_complex
   Genes: Empty_grRule_356

2499. EX ak2lgchol hs e_k2
   Enzyme_GPR_1096_complex -> Enzyme_GPR_1096
   Genes: Empty_grRule_356

2500. Enzyme_GPR_1096_Import_Export
   Enzyme_GPR_1096 ->
   Genes: unknown gene

2501. Enzyme GPR 1097 Import Export
   -> Enzyme_GPR_1097
   Genes: unknown gene

2502. 2-Oxoglutarate exchange_k1
   2-Oxoglutarate [extracellular space] + Enzyme_GPR_1097 -> Enzyme_GPR_1097_complex
   Genes: Empty_grRule_357

2503. 2-Oxoglutarate exchange_k1
   Enzyme_GPR_1097_complex -> 2-Oxoglutarate [extracellular space] + Enzyme_GPR_1097
   Genes: Empty_grRule_357

2504. 2-Oxoglutarate exchange_k2
   Enzyme_GPR_1097 -> Enzyme_GPR_1097_complex
   Genes: Empty_grRule_357

2505. 2-Oxoglutarate exchange_k2
   Enzyme_GPR_1097_complex -> Enzyme_GPR_1097
   Genes: Empty_grRule_357

2506. Enzyme_GPR_1097_Import_Export
   Enzyme_GPR_1097 ->
   Genes: unknown gene

2507. Enzyme GPR 1098 Import Export
   -> Enzyme_GPR_1098
   Genes: unknown gene

2508. Beta-Alanine exchange_k1
   Beta-Alanine [extracellular space] + Enzyme_GPR_1098 -> Enzyme_GPR_1098_complex
   Genes: Empty_grRule_358

2509. Beta-Alanine exchange_k1
   Enzyme_GPR_1098_complex -> Beta-Alanine [extracellular space] + Enzyme_GPR_1098
   Genes: Empty_grRule_358

2510. Beta-Alanine exchange_k2
   Enzyme_GPR_1098 -> Enzyme_GPR_1098_complex
   Genes: Empty_grRule_358

2511. Beta-Alanine exchange_k2
   Enzyme_GPR_1098_complex -> Enzyme_GPR_1098
   Genes: Empty_grRule_358

2512. Enzyme_GPR_1098_Import_Export
   Enzyme_GPR_1098 ->
   Genes: unknown gene

2513. Enzyme GPR 1099 Import Export
   -> Enzyme_GPR_1099
   Genes: unknown gene

2514. D-Alanine exchange_k1
   D-Alanine [extracellular space] + Enzyme_GPR_1099 -> Enzyme_GPR_1099_complex
   Genes: Empty_grRule_359

2515. D-Alanine exchange_k1
   Enzyme_GPR_1099_complex -> D-Alanine [extracellular space] + Enzyme_GPR_1099
   Genes: Empty_grRule_359

2516. D-Alanine exchange_k2
   Enzyme_GPR_1099 -> Enzyme_GPR_1099_complex
   Genes: Empty_grRule_359

2517. D-Alanine exchange_k2
   Enzyme_GPR_1099_complex -> Enzyme_GPR_1099
   Genes: Empty_grRule_359

2518. Enzyme_GPR_1099_Import_Export
   Enzyme_GPR_1099 ->
   Genes: unknown gene

2519. Enzyme GPR 1100 Import Export
   -> Enzyme_GPR_1100
   Genes: unknown gene

2520. Enzyme_GPR_1100_Import_Export
   Enzyme_GPR_1100 ->
   Genes: unknown gene

2521. Enzyme GPR 1101 Import Export
   -> Enzyme_GPR_1101
   Genes: unknown gene

2522. L-Alanine exchange_k1
   L-Alanine [extracellular space] + Enzyme_GPR_1101 -> Enzyme_GPR_1101_complex
   Genes: Empty_grRule_360

2523. L-Alanine exchange_k1
   Enzyme_GPR_1101_complex -> L-Alanine [extracellular space] + Enzyme_GPR_1101
   Genes: Empty_grRule_360

2524. L-Alanine exchange_k2
   Enzyme_GPR_1101 -> Enzyme_GPR_1101_complex
   Genes: Empty_grRule_360

2525. L-Alanine exchange_k2
   Enzyme_GPR_1101_complex -> Enzyme_GPR_1101
   Genes: Empty_grRule_360

2526. Enzyme_GPR_1101_Import_Export
   Enzyme_GPR_1101 ->
   Genes: unknown gene

2527. Enzyme GPR 1102 Import Export
   -> Enzyme_GPR_1102
   Genes: unknown gene

2528. AMP exchange_k1
   AMP [extracellular space] + Enzyme_GPR_1102 -> Enzyme_GPR_1102_complex
   Genes: Empty_grRule_361

2529. AMP exchange_k1
   Enzyme_GPR_1102_complex -> AMP [extracellular space] + Enzyme_GPR_1102
   Genes: Empty_grRule_361

2530. AMP exchange_k2
   Enzyme_GPR_1102 -> Enzyme_GPR_1102_complex
   Genes: Empty_grRule_361

2531. AMP exchange_k2
   Enzyme_GPR_1102_complex -> Enzyme_GPR_1102
   Genes: Empty_grRule_361

2532. Enzyme_GPR_1102_Import_Export
   Enzyme_GPR_1102 ->
   Genes: unknown gene

2533. Enzyme GPR 1103 Import Export
   -> Enzyme_GPR_1103
   Genes: unknown gene

2534. EX antipyrene e_k1
   Antipyrene c [extracellular space] + Enzyme_GPR_1103 -> Enzyme_GPR_1103_complex
   Genes: Empty_grRule_362

2535. EX antipyrene e_k1
   Enzyme_GPR_1103_complex -> Antipyrene c [extracellular space] + Enzyme_GPR_1103
   Genes: Empty_grRule_362

2536. EX antipyrene e_k2
   Enzyme_GPR_1103 -> Enzyme_GPR_1103_complex
   Genes: Empty_grRule_362

2537. EX antipyrene e_k2
   Enzyme_GPR_1103_complex -> Enzyme_GPR_1103
   Genes: Empty_grRule_362

2538. Enzyme_GPR_1103_Import_Export
   Enzyme_GPR_1103 ->
   Genes: unknown gene

2539. Enzyme GPR 1104 Import Export
   -> Enzyme_GPR_1104
   Genes: unknown gene

2540. EX apnnox e_k1
   Apnnox c [extracellular space] + Enzyme_GPR_1104 -> Enzyme_GPR_1104_complex
   Genes: Empty_grRule_363

2541. EX apnnox e_k1
   Enzyme_GPR_1104_complex -> Apnnox c [extracellular space] + Enzyme_GPR_1104
   Genes: Empty_grRule_363

2542. EX apnnox e_k2
   Enzyme_GPR_1104 -> Enzyme_GPR_1104_complex
   Genes: Empty_grRule_363

2543. EX apnnox e_k2
   Enzyme_GPR_1104_complex -> Enzyme_GPR_1104
   Genes: Empty_grRule_363

2544. Enzyme_GPR_1104_Import_Export
   Enzyme_GPR_1104 ->
   Genes: unknown gene

2545. Enzyme GPR 1105 Import Export
   -> Enzyme_GPR_1105
   Genes: unknown gene

2546. EX appnn e_k1
   Appnn c [extracellular space] + Enzyme_GPR_1105 -> Enzyme_GPR_1105_complex
   Genes: Empty_grRule_364

2547. EX appnn e_k1
   Enzyme_GPR_1105_complex -> Appnn c [extracellular space] + Enzyme_GPR_1105
   Genes: Empty_grRule_364

2548. EX appnn e_k2
   Enzyme_GPR_1105 -> Enzyme_GPR_1105_complex
   Genes: Empty_grRule_364

2549. EX appnn e_k2
   Enzyme_GPR_1105_complex -> Enzyme_GPR_1105
   Genes: Empty_grRule_364

2550. Enzyme_GPR_1105_Import_Export
   Enzyme_GPR_1105 ->
   Genes: unknown gene

2551. Enzyme GPR 1106 Import Export
   -> Enzyme_GPR_1106
   Genes: unknown gene

2552. L-Arabinose exchange_k1
   L-Arabinose [extracellular space] + Enzyme_GPR_1106 -> Enzyme_GPR_1106_complex
   Genes: Empty_grRule_365

2553. L-Arabinose exchange_k1
   Enzyme_GPR_1106_complex -> L-Arabinose [extracellular space] + Enzyme_GPR_1106
   Genes: Empty_grRule_365

2554. L-Arabinose exchange_k2
   Enzyme_GPR_1106 -> Enzyme_GPR_1106_complex
   Genes: Empty_grRule_365

2555. L-Arabinose exchange_k2
   Enzyme_GPR_1106_complex -> Enzyme_GPR_1106
   Genes: Empty_grRule_365

2556. Enzyme_GPR_1106_Import_Export
   Enzyme_GPR_1106 ->
   Genes: unknown gene

2557. Enzyme GPR 1107 Import Export
   -> Enzyme_GPR_1107
   Genes: unknown gene

2558. EX arach e_k1
   Arachidic acid [extracellular space] + Enzyme_GPR_1107 -> Enzyme_GPR_1107_complex
   Genes: Empty_grRule_366

2559. EX arach e_k1
   Enzyme_GPR_1107_complex -> Arachidic acid [extracellular space] + Enzyme_GPR_1107
   Genes: Empty_grRule_366

2560. EX arach e_k2
   Enzyme_GPR_1107 -> Enzyme_GPR_1107_complex
   Genes: Empty_grRule_366

2561. EX arach e_k2
   Enzyme_GPR_1107_complex -> Enzyme_GPR_1107
   Genes: Empty_grRule_366

2562. Enzyme_GPR_1107_Import_Export
   Enzyme_GPR_1107 ->
   Genes: unknown gene

2563. Enzyme GPR 1108 Import Export
   -> Enzyme_GPR_1108
   Genes: unknown gene

2564. EX arachd e_k1
   Arachd c [extracellular space] + Enzyme_GPR_1108 -> Enzyme_GPR_1108_complex
   Genes: Empty_grRule_367

2565. EX arachd e_k1
   Enzyme_GPR_1108_complex -> Arachd c [extracellular space] + Enzyme_GPR_1108
   Genes: Empty_grRule_367

2566. EX arachd e_k2
   Enzyme_GPR_1108 -> Enzyme_GPR_1108_complex
   Genes: Empty_grRule_367

2567. EX arachd e_k2
   Enzyme_GPR_1108_complex -> Enzyme_GPR_1108
   Genes: Empty_grRule_367

2568. Enzyme_GPR_1108_Import_Export
   Enzyme_GPR_1108 ->
   Genes: unknown gene

2569. Enzyme GPR 1109 Import Export
   -> Enzyme_GPR_1109
   Genes: unknown gene

2570. L-Arginine exchange_k1
   L-Arginine [extracellular space] + Enzyme_GPR_1109 -> Enzyme_GPR_1109_complex
   Genes: Empty_grRule_368

2571. L-Arginine exchange_k1
   Enzyme_GPR_1109_complex -> L-Arginine [extracellular space] + Enzyme_GPR_1109
   Genes: Empty_grRule_368

2572. L-Arginine exchange_k2
   Enzyme_GPR_1109 -> Enzyme_GPR_1109_complex
   Genes: Empty_grRule_368

2573. L-Arginine exchange_k2
   Enzyme_GPR_1109_complex -> Enzyme_GPR_1109
   Genes: Empty_grRule_368

2574. Enzyme_GPR_1109_Import_Export
   Enzyme_GPR_1109 ->
   Genes: unknown gene

2575. Enzyme GPR 1110 Import Export
   -> Enzyme_GPR_1110
   Genes: unknown gene

2576. L-Ascorbate exchange_k1
   L-Ascorbate [extracellular space] + Enzyme_GPR_1110 -> Enzyme_GPR_1110_complex
   Genes: Empty_grRule_369

2577. L-Ascorbate exchange_k1
   Enzyme_GPR_1110_complex -> L-Ascorbate [extracellular space] + Enzyme_GPR_1110
   Genes: Empty_grRule_369

2578. L-Ascorbate exchange_k2
   Enzyme_GPR_1110 -> Enzyme_GPR_1110_complex
   Genes: Empty_grRule_369

2579. L-Ascorbate exchange_k2
   Enzyme_GPR_1110_complex -> Enzyme_GPR_1110
   Genes: Empty_grRule_369

2580. Enzyme_GPR_1110_Import_Export
   Enzyme_GPR_1110 ->
   Genes: unknown gene

2581. Enzyme GPR 1111 Import Export
   -> Enzyme_GPR_1111
   Genes: unknown gene

2582. Enzyme_GPR_1111_Import_Export
   Enzyme_GPR_1111 ->
   Genes: unknown gene

2583. Enzyme GPR 1112 Import Export
   -> Enzyme_GPR_1112
   Genes: unknown gene

2584. L-Asparagine exchange_k1
   L-Asparagine [extracellular space] + Enzyme_GPR_1112 -> Enzyme_GPR_1112_complex
   Genes: Empty_grRule_370

2585. L-Asparagine exchange_k1
   Enzyme_GPR_1112_complex -> L-Asparagine [extracellular space] + Enzyme_GPR_1112
   Genes: Empty_grRule_370

2586. L-Asparagine exchange_k2
   Enzyme_GPR_1112 -> Enzyme_GPR_1112_complex
   Genes: Empty_grRule_370

2587. L-Asparagine exchange_k2
   Enzyme_GPR_1112_complex -> Enzyme_GPR_1112
   Genes: Empty_grRule_370

2588. Enzyme_GPR_1112_Import_Export
   Enzyme_GPR_1112 ->
   Genes: unknown gene

2589. Enzyme GPR 1113 Import Export
   -> Enzyme_GPR_1113
   Genes: unknown gene

2590. L-Aspartate exchange_k1
   L-Aspartate [extracellular space] + Enzyme_GPR_1113 -> Enzyme_GPR_1113_complex
   Genes: Empty_grRule_371

2591. L-Aspartate exchange_k1
   Enzyme_GPR_1113_complex -> L-Aspartate [extracellular space] + Enzyme_GPR_1113
   Genes: Empty_grRule_371

2592. L-Aspartate exchange_k2
   Enzyme_GPR_1113 -> Enzyme_GPR_1113_complex
   Genes: Empty_grRule_371

2593. L-Aspartate exchange_k2
   Enzyme_GPR_1113_complex -> Enzyme_GPR_1113
   Genes: Empty_grRule_371

2594. Enzyme_GPR_1113_Import_Export
   Enzyme_GPR_1113 ->
   Genes: unknown gene

2595. Enzyme GPR 1114 Import Export
   -> Enzyme_GPR_1114
   Genes: unknown gene

2596. EX atp LPAREN e RPAREN_k1
   ATP [extracellular space] + Enzyme_GPR_1114 -> Enzyme_GPR_1114_complex
   Genes: Empty_grRule_372

2597. EX atp LPAREN e RPAREN_k1
   Enzyme_GPR_1114_complex -> ATP [extracellular space] + Enzyme_GPR_1114
   Genes: Empty_grRule_372

2598. EX atp LPAREN e RPAREN_k2
   Enzyme_GPR_1114 -> Enzyme_GPR_1114_complex
   Genes: Empty_grRule_372

2599. EX atp LPAREN e RPAREN_k2
   Enzyme_GPR_1114_complex -> Enzyme_GPR_1114
   Genes: Empty_grRule_372

2600. Enzyme_GPR_1114_Import_Export
   Enzyme_GPR_1114 ->
   Genes: unknown gene

2601. Enzyme GPR 1115 Import Export
   -> Enzyme_GPR_1115
   Genes: unknown gene

2602. EX avite1 e_k1
   Avite1 c [extracellular space] + Enzyme_GPR_1115 -> Enzyme_GPR_1115_complex
   Genes: Empty_grRule_373

2603. EX avite1 e_k1
   Enzyme_GPR_1115_complex -> Avite1 c [extracellular space] + Enzyme_GPR_1115
   Genes: Empty_grRule_373

2604. EX avite1 e_k2
   Enzyme_GPR_1115 -> Enzyme_GPR_1115_complex
   Genes: Empty_grRule_373